Lactobacillus fructivorans strain DSM 20350 (Tjmoutinho/Lactobacillus), a genome-scale metabolic model of Fructilactobacillus fructivorans: subsystems with one or two reactions
The model file names no subsystems; reactions are grouped by the subsystem or pathway that their identifiers have in BiGG, VMH, KEGG or MetaCyc, so a group may be only a fragment of its pathway.

Benzoate degradation
- NADP + (S)-3-Hydroxybutyryl-CoA ⇌ NADPH + H+ + Acetoacetyl-CoA in the cytosol. (S)-3-Hydroxybutanoyl-CoA:NADP+ oxidoreductase (EC 1.1.1.157), encoded by 1614_._10_._peg_._774 or 1614_._10_._peg_._774.
- H+ + 4-Carboxymuconolactone → CO2 + 3-oxoadipate-enol-lactone in the cytosol. 4-Carboxymuconolactone carboxy-lyase (EC 4.1.1.44), encoded by 1614_._10_._peg_._884.

Starch and sucrose metabolism
- H2O + Amylotriose ⇌ D-Glucose + Maltose in the cytosol. Maltodextrin glucosidase (maltotriose) (EC 2.4.1.8, 3.2.1.20), encoded by 1614_._10_._peg_._1118.
- H2O + Maltose → 2 D-Glucose in the cytosol. maltose glucohydrolase (EC 3.2.1.20), encoded by 1614_._10_._peg_._1118.

Limonene and pinene degradation
- H2O + NAD + trans-2-Methyl-5-isopropylhexa-2,5-dienal ⇌ NADH + 2 H+ + trans-2-Methyl-5-isopropylhexa-2,5-dienoic acid in the cytosol. trans-2-Methyl-5-isopropylhexa-2,5-dienal dehydrogenase (EC 1.2.1.-), encoded by 1614_._10_._peg_._1150.
- H2O + NAD + cis-2-Methyl-5-isopropylhexa-2,5-dienal ⇌ NADH + 2 H+ + cis-2-Methyl-5-isopropylhexa-2,5-dienoic acid in the cytosol. cis-2-Methyl-5-isopropylhexa-2,5-dienal dehydrogenase (EC 1.2.1.-), encoded by 1614_._10_._peg_._1150.

Methane metabolism
- ATP + D-fructose-6-phosphate ⇌ ADP + H+ + D-fructose-1,6-bisphosphate in the cytosol. ATP:D-fructose-6-phosphate 1-phosphotransferase (EC 2.7.1.11), encoded by 1614_._10_._peg_._401 or 1614_._10_._peg_._656.
- D-fructose-1,6-bisphosphate ⇌ Glycerone-phosphate + Glyceraldehyde3-phosphate in the cytosol. D-fructose-1,6-bisphosphate D-glyceraldehyde-3-phosphate-lyase (glycerone-phosphate-forming) (EC 4.1.2.13), encoded by 1614_._10_._peg_._1236.

(aminomethyl)phosphonate degradation
- H2O + PPi → 2 Phosphate + H+ in the cytosol. diphosphate phosphohydrolase (EC 3.6.1.1), encoded by 1614_._10_._peg_._68.

Phosphonate and phosphinate metabolism
- CTP + Ciliatine ⇌ PPi + H+ + CMPciliatine in the cytosol. CTP:ethanolamine-phosphate cytidylyltransferase (EC 2.7.7.14), encoded by 1614_._10_._peg_._184.

Taurine and hypotaurine metabolism
- ATP + Acetate ⇌ ADP + Acetylphosphate in the cytosol. ATP:acetate phosphotransferase (EC 2.7.2.1, 2.7.2.15), encoded by 1614_._10_._peg_._313.
- Phosphate + Acetyl-CoA ⇌ CoA + Acetylphosphate in the cytosol. acetyl-CoA:phosphate acetyltransferase (EC 2.3.1.8), encoded by 1614_._10_._peg_._754.

Inositol phosphate metabolism
- H2O + Inositol 1-phosphate → Phosphate + L-Inositol in the cytosol. 1D-myo-Inositol 1-phosphate phosphohydrolase (EC 3.1.3.25), encoded by 1614_._10_._peg_._553.
- H2O + Inositol 4-phosphate → Phosphate + L-Inositol in the cytosol. 1D-myo-Inositol 4-phosphate phosphohydrolase (EC 3.1.3.25), encoded by 1614_._10_._peg_._553.

pyruvate fermentation to opines
- H2O + NAD + beta-Alanopine ⇌ NADH + Pyruvate + H+ + beta-Alanine in the cytosol. N-(D-1-carboxyethyl)-beta-alanine:NAD+ oxidoreductase (beta-alanine-forming) (EC 1.5.1.26), encoded by 1614_._10_._peg_._54.

Phenylalanine metabolism
- NAD + CoA + Acetaldehyde ⇌ NADH + Acetyl-CoA + H+ in the cytosol. acetaldehyde:NAD+ oxidoreductase (CoA-acetylating) (EC 1.2.1.10), encoded by 1614_._10_._peg_._638.
- NAD + 4 H+ + (3S)-3-Hydroxyadipyl-CoA ⇌ NADH + 3-Oxoadipyl-CoA in the cytosol. (S)-3-hydroxyacyl-CoA:NAD+ oxidoreductase (EC 1.1.1.157, 1.1.1.35), encoded by 1614_._10_._peg_._774 or 1614_._10_._peg_._774.

poly(ribitol phosphate) wall teichoic acid biosynthesis I (B. subtilis)
- UDP-N-acetyl-D-mannosamine + Undecaprenyl diphospho N-acetyl-glucosamine ⇌ UDP + N-Acetyl-beta-D-mannosaminyl-1,4-N-acetyl-D- glucosaminyldiphosphoundecaprenol in the cytosol. UDP-N-acetyl-D-mannosamine:N-acetyl-beta-D-glucosaminyldiphosphoundecaprenol beta-1,4-N-acetylmannosaminyltransferase (EC 2.4.1.187), encoded by 1614_._10_._peg_._378.

Steroid biosynthesis
- S-Adenosyl-L-methionine + Cycloartenol ⇌ S-Adenosyl-homocysteine + H+ + 24-Methylenecycloartanol in the cytosol. rxn07312 (EC 2.1.1.41), encoded by 1614_._10_._peg_._53.
- S-Adenosyl-L-methionine + Zymosterol ⇌ S-Adenosyl-homocysteine + H+ + Fecosterol in the cytosol. S-Adenosyl-L-methionine:zymosterol C-methyltransferase (EC 2.1.1.41), encoded by 1614_._10_._peg_._53.

Sphingolipid metabolism
- H2O + Sphingomyelin ⇌ H+ + Ceramide + Phosphocholine in the cytosol. Sphingomyelin cholinephosphohydrolase (EC 3.1.4.12), encoded by 1614_._10_._peg_._323 or 1614_._10_._peg_._678.

fructan biosynthesis
- 2 Sucrose ⇌ D-Glucose + 1F-beta-D-Fructosylsucrose in the cytosol. sucrose:sucrose 1'-beta-D-fructosyltransferase (EC 2.4.1.99), encoded by 1614_._10_._peg_._377.

citrate lyase activation
- ATP + Dephospho-CoA ⇌ Adenine + 2'-(5''-triphosphoribosyl)-3'-dephospho-CoA in the cytosol. ATP:3'-dephospho-CoA 5-triphosphoribosyltransferase (EC 2.4.2.52, 2.7.8.25), encoded by 1614_._10_._peg_._802.

Clavulanic acid biosynthesis
- L-Arginine + Glyceraldehyde3-phosphate ⇌ Phosphate + H+ + L-N2-(2-Carboxyethyl)arginine in the cytosol. rxn03762 (EC 2.5.1.66), encoded by 1614_._10_._peg_._1032 or 1614_._10_._peg_._812.

Riboflavin metabolism
- ATP + Riboflavin ⇌ ADP + FMN + H+ in the cytosol. ATP:riboflavin 5'-phosphotransferase (EC 2.7.1.26), encoded by 1614_._10_._peg_._624 and 1614_._10_._peg_._624.
- ATP + FMN → PPi + FAD in the cytosol. ATP:FMN adenylyltransferase (EC 2.7.7.2), encoded by 1614_._10_._peg_._624 and 1614_._10_._peg_._624.

Carbon fixation in photosynthetic organisms
- Sedoheptulose 1,7-bisphosphate ⇌ Glycerone-phosphate + D-Erythrose4-phosphate in the cytosol. Sedoheptulose 1,7-bisphosphate D-glyceraldehyde-3-phosphate-lyase (EC 4.1.2.-, 4.1.2.13), encoded by 1614_._10_._peg_._1236.
- Phosphate + D-fructose-6-phosphate → H2O + Acetylphosphate + D-Erythrose4-phosphate in the cytosol. D-fructose-6-phosphate D-erythrose-4-phosphate-lyase (adding phosphate; acetyl-phosphate-forming) (EC 4.1.2.22), encoded by 1614_._10_._peg_._665.

acetyl-CoA fermentation to butanoate II
- NADP + 3-Hydroxybutanoyl-CoA ⇌ NADPH + 2 H+ + Acetoacetyl-CoA in the cytosol. (S)-3-Hydroxybutanoyl-CoA:NADP+ oxidoreductase (EC 1.1.1.157, 1.1.1.36), encoded by 1614_._10_._peg_._774.

Synthesis and degradation of ketone bodies
- H2O + Acetyl-CoA + Acetoacetyl-CoA → CoA + H+ + HMG-CoA in the cytosol. acetyl-CoA:acetoacetyl-CoA C-acetyltransferase (thioester-hydrolysing, carboxymethyl-forming) (EC 2.3.3.10, 4.1.3.5), encoded by 1614_._10_._peg_._597 or 1614_._10_._peg_._598.

Ether lipid metabolism
- CMP + 2 H+ + Plasmenylethanolamine ⇌ CDPethanolamine + 1-Alkenyl-2-acylglycerol in the cytosol. rxn07261 (EC 2.7.8.1), encoded by 1614_._10_._peg_._523.
- CDPethanolamine + 1-Alkyl-2-acylglycerol ⇌ CMP + 2 H+ + 1-Alkyl-2-acylglycerophosphoethanolamine in the cytosol. CDPethanolamine:1-alkyl-2-acylglycerol ethanolaminephosphotransferase (EC 2.7.8.1), encoded by 1614_._10_._peg_._523.

succinoglycan biosynthesis
- UDP-galactose + Undecaprenylphosphate ⇌ UMP + alpha-D-Galactosyl-diphosphoundecaprenol in the cytosol. UDP galactose:undecaprenyl-phosphate galactose phosphotransferase (EC 2.7.8.6), encoded by 1614_._10_._peg_._1391.

Polycyclic aromatic hydrocarbon degradation
- H2O + NAD + 1-Hydroxy-2-naphthaldehyde ⇌ NADH + 2 H+ + 1-Hydroxy-2-naphthoate in the cytosol. rxn03921 (EC 1.2.1.-), encoded by 1614_._10_._peg_._1150.
- H2O + NAD + o-Formylbenzoic acid ⇌ NADH + 2 H+ + Phthalate in the cytosol. 2-formylbenzoate:NAD+ oxidoreductase (EC 1.2.1.78), encoded by 1614_._10_._peg_._1150.

Lysine degradation
- 2-Oxo-6-aminocaproate → H2O + H+ + delta1-Piperideine-2-carboxylate in the cytosol. 6-Amino-2-oxohexanoate cyclation, no gene assigned.
- H2O + NADP + Lysopine ⇌ NADPH + Pyruvate + L-Lysine + H+ in the cytosol. N2-(D-1-carboxylethyl)-L-lysine:NADP+ oxidoreductase (L-lysine-forming) (EC 1.5.1.16), encoded by 1614_._10_._peg_._218.

Chloroalkane and chloroalkene degradation
- NAD + trans-3-Chloro-2-propene-1-ol ⇌ NADH + H+ + 3-Chloroallyl aldehyde in the cytosol. trans-3-Chloro-2-propene-1-ol:NAD+ oxidoreductase (EC 1.1.1.1), encoded by 1614_._10_._peg_._388 or 1614_._10_._peg_._455 or 1614_._10_._peg_._638 or 1614_._10_._peg_._888.
- NAD + cis-3-Chloro-2-propene-1-ol ⇌ NADH + H+ + cis-3-Chloroallyl aldehyde in the cytosol. cis-3-Chloro-2-propene-1-ol:NAD+ oxidoreductase (EC 1.1.1.1), encoded by 1614_._10_._peg_._388 or 1614_._10_._peg_._455 or 1614_._10_._peg_._638 or 1614_._10_._peg_._888.

Flavone and flavonol biosynthesis
- S-Adenosyl-L-methionine + Apigenin ⇌ S-Adenosyl-homocysteine + H+ + Acacetin in the cytosol. S-Adenosyl-L-methionine:5,7,4'-trihydroxyflavone 4'-O-methyltransferase (EC 2.1.1.75), encoded by 1614_._10_._peg_._1002.

Histidine metabolism
- H2O + N-Formyl-L-aspartate ⇌ L-Aspartate + Formate in the cytosol. N-Formyl-L-aspartate amidohydrolase (EC 3.5.1.15, 3.5.1.8), encoded by 1614_._10_._peg_._1197.
- L-Glutamate + 5-Formiminotetrahydrofolate ⇌ Tetrahydrofolate + N-Formimino-L-glutamate in the cytosol. 5-Formiminotetrahydrofolate:L-glutamate N-formiminotransferase (EC 2.1.2.5), encoded by 1614_._10_._peg_._125.

rubber biosynthesis
- Isopentenyldiphosphate + Farnesyldiphosphate → PPi + H+ + trans,trans,cis-Geranylgeranyl diphosphate in the cytosol. Farnesyl diphosphate:Isopentenyl diphosphate farnesyl cistransferase (EC 2.5.1.-), encoded by 1614_._10_._peg_._612.

beta-Alanine metabolism
- beta-Alanyl-CoA ⇌ NH3 + Acrylyl-CoA in the cytosol. beta-alanyl-CoA ammonia-lyase (acryloyl-CoA-forming) (EC 4.3.1.6), encoded by 1614_._10_._peg_._319 or 1614_._10_._peg_._320.

Nitrogen metabolism
- H2O + NADP + Nitrite ⇌ NADPH + H+ + Nitrate in the cytosol. nitrite:NADP+ oxidoreductase (EC 1.7.1.2, 1.7.1.3), encoded by 1614_._10_._peg_._933.

sophoraflavanone G biosynthesis
- DMAPP + Leachianone G ⇌ PPi + H+ + Sophoraflavanone G in the cytosol. dimethylallyl-diphosphate:leachianone-G 2''-dimethylallyltransferase (EC 2.5.1.71), encoded by 1614_._10_._peg_._143.

heterolactic fermentation
- NAD + 6-Phospho-D-gluconate ⇌ NADH + CO2 + D-Ribulose5-phosphate in the cytosol. rxn11040 (EC 1.1.1.343, 1.1.1.44), encoded by 1614_._10_._peg_._327.

Tryptophan metabolism
- H2O + NADP + 5-(2'-Formylethyl)-4,6-dihydroxypicolinate ⇌ NADPH + 2 H+ + 5-(2'-Carboxyethyl)-4,6-dihydroxypicolinate in the cytosol. rxn03366 (EC 1.2.1.-), encoded by 1614_._10_._peg_._1150.
- H2O + NAD + 5-(2'-Formylethyl)-4,6-dihydroxypicolinate ⇌ NADH + 2 H+ + 5-(2'-Carboxyethyl)-4,6-dihydroxypicolinate in the cytosol. rxn03365 (EC 1.2.1.-), encoded by 1614_._10_._peg_._1150.

ATP biosynthesis
- ADP [cytosol] + Phosphate [cytosol] + 4 H+ [extracellular] ⇌ H2O [cytosol] + ATP [cytosol] + 3 H+ [cytosol]. F(1)-ATPase (EC 3.6.3.14, 7.1.2.2), encoded by 1614_._10_._peg_._807 and 1614_._10_._peg_._808 and 1614_._10_._peg_._809 and 1614_._10_._peg_._810.

D-Alanine metabolism
- L-Alanine ⇌ D-Alanine in the cytosol. alanine racemase (EC 5.1.1.1), encoded by 1614_._10_._peg_._1039 or 1614_._10_._peg_._151.
- ATP + 2 D-Alanine → ADP + Phosphate + H+ + Ala-Ala in the cytosol. D-AlanineD-Alanine ligase (ADP-forming) (EC 6.3.2.4), no gene assigned.

Citrate cycle (TCA cycle)
- L-Malate ⇌ H2O + Fumarate in the cytosol. (S)-malate hydro-lyase (fumarate-forming) (EC 4.2.1.2), encoded by 1614_._10_._peg_._434.

Lipopolysaccharide biosynthesis
- CTP + KDO → PPi + H+ + CMP-KDO in the cytosol. CTP:3-deoxy-D-manno-octulosonate cytidylyltransferase (EC 2.7.7.38), encoded by 1614_._10_._peg_._613.

superpathway of methylglyoxal degradation
- D-Lactate + Ubiquinone-8 → Pyruvate + Ubiquinol-8 in the cytosol. D-lactate dehydrogenase (EC 1.1.-.-, 1.1.2.4, 1.1.5.-), encoded by 1614_._10_._peg_._1123 or 1614_._10_._peg_._1403 or 1614_._10_._peg_._605.

dibenzothiophene desulfurization
- H2O + 2'-Hydroxybiphenyl-2-sulfinate ⇌ Sulfite + 2-Biphenylol in the cytosol. 2'-hydroxybiphenyl-2-sulfinate sulfohydrolase (EC 3.13.1.3), encoded by 1614_._10_._peg_._1118.

Toluene degradation
- NAD + (Hydroxymethylphenyl)succinyl-CoA ⇌ NADH + H+ + Benzoylsuccinyl-CoA in the cytosol. (3S)-3-Hydroxyacyl-CoA:NAD+ oxidoreductase (EC 1.1.1.35), encoded by 1614_._10_._peg_._774.

Carotenoid biosynthesis
- Violaxanthin ⇌ Neoxanthin in the cytosol. violaxanthin-neoxanthin isomerase (epoxide-opening) (EC 5.3.99.9), encoded by 1614_._10_._peg_._1004 or 1614_._10_._peg_._368.
- 9'-cis-Neoxanthin ⇌ 9-cis-Violaxanthin in the cytosol. violaxanthin-neoxanthin isomerase (epoxide-opening) (EC 5.3.99.9), encoded by 1614_._10_._peg_._1004 or 1614_._10_._peg_._368.

Cyanoamino acid metabolism
- (Z)-Phenylacetaldehyde oxime ⇌ H2O + Benzyl cyanide in the cytosol. (Z)-phenylacetaldehyde-oxime hydro-lyase (EC 4.99.1.7), encoded by 1614_._10_._peg_._1039.

ophiobolin F biosynthesis
- Isopentenyldiphosphate + Geranylgeranyl diphosphate → PPi + H+ + pendp in the cytosol. geranylgeranyl-diphosphate:isopentenyl-diphosphate transtransferase (EC 2.5.1.81), encoded by 1614_._10_._peg_._1063.

Metabolism of xenobiotics by cytochrome P450
- NADH + H+ + Chloral hydrate ⇌ H2O + NAD + Trichloroethanol in the cytosol. Trichloroethanol:NAD+ oxidoreductase (EC 1.1.1.1), encoded by 1614_._10_._peg_._388 or 1614_._10_._peg_._455 or 1614_._10_._peg_._638 or 1614_._10_._peg_._888.

Ascorbate and aldarate metabolism
- Phosphate + H+ + GDP-L-galactose ⇌ GDP + L-Galactose 1-phosphate in the cytosol. rxn07493 (EC 2.7.7.-, 2.7.7.69), encoded by 1614_._10_._peg_._51.

Glycosphingolipid biosynthesis - ganglio series
- CMP-N-acetylneuraminate + GM3 ⇌ CMP + H+ + GD3 in the cytosol. CMP-N-acetylneuraminate:alpha-N-acetylneuraminyl-2,3-beta-D-galactoside alpha-2,8-N-acetylneuraminyltransferase (EC 2.4.99.8), encoded by 1614_._10_._peg_._132.

L-lysine biosynthesis V
- NADPH + H+ + N2-Acetyl-L-aminoadipyl-delta-phosphate → NADP + Phosphate + N2-Acetyl-L-aminoadipate semialdehyde in the cytosol. rxn04658 (EC 1.2.1.-), encoded by 1614_._10_._peg_._1150.

Drug metabolism - other enzymes
- H2O + H+ + 5'-Deoxy-5-fluorocytidine ⇌ NH3 + Doxifluridine in the cytosol. 5'-deoxy-5-fluorocytidine aminohydrolase (EC 3.5.4.5), encoded by 1614_._10_._peg_._135.

C5-Branched dibasic acid metabolism
- CO2 + 2-Oxobutyrate ⇌ H+ + Methyloxaloacetate in the cytosol. methyloxaloacetate carboxy-lyase (2-oxobutanoate-forming) (EC 4.1.1.3), encoded by 1614_._10_._peg_._96.

Tyrosine metabolism
- O2 + 2 p-hydroxyphenylpyruvate ⇌ 2 CO2 + 2 4-Hydroxyphenylacetate in the cytosol. 4-Hydroxyphenylpyruvate:oxygen oxidoreductase (decarboxylating) (EC 1.2.3.13), encoded by 1614_._10_._peg_._1128 or 1614_._10_._peg_._964.
- NAD + 3,4-Dihydroxyphenylethyleneglycol ⇌ NADH + H+ + 3,4-Dihydroxymandelaldehyde in the cytosol. 3,4-Dihydroxyphenylethyleneglycol:NAD+ oxidoreductase (EC 1.1.1.1), encoded by 1614_._10_._peg_._388 or 1614_._10_._peg_._455 or 1614_._10_._peg_._638 or 1614_._10_._peg_._888.

sedoheptulose bisphosphate bypass
- ATP + Sedoheptulose7-phosphate ⇌ ADP + H+ + Sedoheptulose 1,7-bisphosphate in the cytosol. ATP:Sedoheptulose 7-phosphate 1-phosphotransferase (EC 2.7.1.11), encoded by 1614_._10_._peg_._401 or 1614_._10_._peg_._656.

Glyoxylate and dicarboxylate metabolism
- H+ + Hydroxypyruvate ⇌ CO2 + Glycolaldehyde in the cytosol. hydroxypyruvate carboxy-lyase (glycolaldehyde-forming) (EC 4.1.1.40), encoded by 1614_._10_._peg_._884.

pentose phosphate pathway (oxidative branch) I
- NADP + D-glucose-6-phosphate ⇌ NADPH + H+ + 6-phospho-D-glucono-1-5-lactone in the cytosol. D-glucose-6-phosphate:NADP+ 1-oxidoreductase (EC 1.1.1.363, 1.1.1.49), encoded by 1614_._10_._peg_._328.

superpathway of pentose and pentitol degradation
- D-Arabinonate ⇌ H2O + 2-Dehydro-3-deoxy-D-xylonate in the cytosol. D-Arabinonate hydro-lyase (EC 4.2.1.5), encoded by 1614_._10_._peg_._845.

Valine, leucine and isoleucine biosynthesis
- H2O + NAD + L-Isoleucine → NADH + NH3 + H+ + 3MOP in the cytosol. L-Isoleucine:NAD+ oxidoreductase(deaminating) (EC 1.4.1.9), no gene assigned.

L-isoleucine degradation I
- NAD + CoA + 3MOP → NADH + CO2 + 2-Methylbutyryl-CoA in the cytosol. (S)-3-methyl-2-oxopentanoate:NAD+ 2-oxidoreductase (CoA-methylbutanoylating) (EC 1.2.1.-, 1.2.1.25), no gene assigned.

enterobacterial common antigen biosynthesis
- UDP-N-acetylglucosamine + Undecaprenylphosphate → UMP + Undecaprenyl diphospho N-acetyl-glucosamine in the cytosol. UDP-N-acetyl-D-glucosamine:undecaprenyl-phosphate N-acetyl-D-glucosamine phosphotransferase (EC 2.7.8.33), no gene assigned.

L-leucine degradation I
- NAD + CoA + 4MOP → NADH + CO2 + Isovaleryl-CoA in the cytosol. 4-methyl-2-oxopentanoate:NAD+ oxidoreductase (CoA-mehtylpropanoylating) (EC 1.2.1.25), no gene assigned.